BiGG (Jingyi-Cai/OptME): Aromatic Acid Breakdown
Organism: an organism or community that the file does not name
16 reactions.
The model file names no subsystems; reactions are grouped by the subsystem or pathway that their identifiers have in BiGG, VMH, KEGG or MetaCyc, so a group may be only a fragment of its pathway.

reaction | equation | compartment | EC | gene rule | PMID
Phenylacetic acid transport via outer membrane porin | Phenylacetic acid [extracellular space] ⇌ Phenylacetic acid [compartment p] | several | - | - | -
OPET decarboxylase | 5-Carboxy-2-oxohept-3-enedioate → 2-Hydroxyhepta-2-4-dienedioate + CO2 | cytosol | - | - | -
HPA permease | 3 Hydroxyphenylacetic acid [compartment p] + H+ [compartment p] → 3 Hydroxyphenylacetic acid [cytosol] + H+ [cytosol] | several | - | - | -
HPA monooxygenase | 3 Hydroxyphenylacetic acid + H+ + NADH + O2 → 3-4-Dihydroxyphenylacetate + H2O + NAD+ | cytosol | 1.14.13.3, 1.14.14.9 | - | -
3 Nitrotyramine oxygen oxidoreductase deaminating  flavin containing   periplasm | 3 Nitrotyramine + H2O + O2 → 4 Hydroxy 3 Nitro Phenylacetaldehyde + Hydrogen peroxide + Ammonium | compartment p | - | - | -
Aldehyde dehydrogenase  4 hydroxy 3 nitrophenylacetaldehyde  NAD | 4 Hydroxy 3 Nitro Phenylacetaldehyde + H2O + NAD+ → 4 Hydroxy 3 Nitro Phenylacetic acid + 2 H+ + NADH | cytosol | - | - | -
4 hydroxy 3 nitrophenylacetate amidase | 4 Hydroxy 3 Nitro Phenylacetic acid + H2O → 4-Hydroxyphenylacetate + Ammonium | cytosol | - | - | -
Phenylacetyl CoA thioesterase | H2O + 4 Hydroxyphenylacetyl CoA → 4-Hydroxyphenylacetate + CoA | cytosol | 3.1.2, 3.1.2.20 | - | -
Phenylacetyl CoA thioesterase | 2 Hydroxyphenylacetyl CoA + H2O → 2-Hydroxyphenylacetate + CoA | cytosol | - | - | -
Phenylacetyl CoA oxygenase/reductase | Hydrogen + O2 + Phenylacetyl-CoA → 2 3 Dihydroxy 2 3 dihydrophenylacetyl CoA C29H40N7O19P3S | cytosol | - | - | -
Phenylacetyl CoA thioesterase | 3 4 Dihydroxyphenylacetyl CoA + H2O → 3,4-Dihydroxyphenylacetaldehyde + CoA | cytosol | - | - | -
Aldehyde dehydrogenase  3 4 dihydroxyphenylacetaldehyde  NAD | 3,4-Dihydroxyphenylacetaldehyde + H2O + NAD+ → 3-4-Dihydroxyphenylacetate + 2 H+ + NADH | cytosol | 1.2.1.29, 1.2.1.3, 1.2.1.5 | - | -
Aldehyde dehydrogenase  4 hydroxyphenylacetaldehyde  NAD | 4-Hydroxyphenylacetaldehyde + H2O + NAD+ → 4-Hydroxyphenylacetate + 2 H+ + NADH | cytosol | 1.2.1.53 | - | -
Phenylacetyl CoA thioesterase | 3 5 Dihydroxyphenylacetyl CoA + H2O → 3 5 Dihydroxyphenylacetic acid + CoA | cytosol | - | - | -
Phenylacetyl CoA thioesterase | H2O + Phenylacetyl-CoA → CoA + Phenylacetic acid | cytosol | 3.1.2, 3.1.2.-, 3.1.2.20 | - | -
Phenylacetyl CoA thioesterase | 3 Hydroxyphenylacetyl CoA + H2O → 3 Hydroxyphenylacetic acid + CoA | cytosol | 3.1.2, 3.1.2.20, 3.1.2.23 | - | -